The Consensus Genome-Scale Metabolic Model of Yeast (hongzhonglu/digital_cell_course): Transport [c, ce]
Organism: Saccharomyces cerevisiae S288C
33 reactions and 7 genes.

reaction | equation | compartment | EC | gene rule | PMID
r_1148: ergosterol transport | ergosterol [cell envelope] <=> ergosterol [cytoplasm] | several | - | PDR11 or AUS1 | 17434796
r_1162: fecosterol transport | fecosterol [cell envelope] <=> fecosterol [cytoplasm] | several | - | PDR11 or AUS1 | 17434796
r_1543: (1->3)-beta-D-glucan transport | (1->3)-beta-D-glucan [cell envelope] <=> (1->3)-beta-D-glucan [cytoplasm] | several | - | - | -
r_1684: choline transport | choline [cell envelope] <=> choline [cytoplasm] | several | - | HNM1 or PNS1 | -
r_2107: zymosterol transport | zymosterol [cell envelope] <=> zymosterol [cytoplasm] | several | - | PDR11 or AUS1 | -
r_3601: ATP transport, cytoplasm-cell envelope | ATP [cytoplasm] <=> ATP [cell envelope] | several | - | - | -
r_3602: ADP transport, cytoplasm-cell envelope | ADP [cytoplasm] <=> ADP [cell envelope] | several | - | - | -
r_3603: H+ transport, cytoplasm-cell envelope | H+ [cytoplasm] <=> H+ [cell envelope] | several | - | - | -
r_3605: phosphate transport, cytoplasm-cell envelope | phosphate [cytoplasm] <=> phosphate [cell envelope] | several | - | PHO87 or PHO90 or PHO84 | -
r_3608: palmitate transport, cell envelope-cytoplasm | palmitate [cell envelope] <=> palmitate [cytoplasm] | several | - | - | -
r_3609: palmitoleate transport, cell envelope-cytoplasm | palmitoleate [cell envelope] <=> palmitoleate [cytoplasm] | several | - | - | -
r_3610: stearate transport, cell envelope-cytoplasm | stearate [cell envelope] <=> stearate [cytoplasm] | several | - | - | -
r_3611: oleate transport, cell envelope-cytoplasm | oleate [cell envelope] <=> oleate [cytoplasm] | several | - | - | -
r_3612: icosanoyl-CoA transport, cell envelope-cytoplasm | icosanoyl-CoA [cell envelope] <=> icosanoyl-CoA [cytoplasm] | several | - | - | -
r_3613: docosanoyl-CoA transport, cell envelope-cytoplasm | docosanoyl-CoA [cell envelope] <=> docosanoyl-CoA [cytoplasm] | several | - | - | -
r_3614: tetracosanoyl-CoA transport, cell envelope-cytoplasm | tetracosanoyl-CoA [cell envelope] <=> tetracosanoyl-CoA [cytoplasm] | several | - | - | -
r_3615: hexacosanoyl-CoA transport, cell envelope-cytoplasm | hexacosanoyl-CoA [cell envelope] <=> hexacosanoyl-CoA [cytoplasm] | several | - | - | -
r_3616: 1-phosphatidyl-1D-myo-inositol 4,5-bisphosphate (1-16:0, 2-16:1) transport, cell envelope-cytoplasm | 1-phosphatidyl-1D-myo-inositol 4,5-bisphosphate (1-16:0, 2-16:1) [cell envelope] <=> 1-phosphatidyl-1D-myo-inositol 4,5-bisphosphate (1-16:0, 2-16:1) [cytoplasm] | several | - | - | -
r_3617: 1-phosphatidyl-1D-myo-inositol 4,5-bisphosphate (1-16:1, 2-16:1) transport, cell envelope-cytoplasm | 1-phosphatidyl-1D-myo-inositol 4,5-bisphosphate (1-16:1, 2-16:1) [cell envelope] <=> 1-phosphatidyl-1D-myo-inositol 4,5-bisphosphate (1-16:1, 2-16:1) [cytoplasm] | several | - | - | -
r_3618: 1-phosphatidyl-1D-myo-inositol 4,5-bisphosphate (1-18:0, 2-16:1) transport, cell envelope-cytoplasm | 1-phosphatidyl-1D-myo-inositol 4,5-bisphosphate (1-18:0, 2-16:1) [cell envelope] <=> 1-phosphatidyl-1D-myo-inositol 4,5-bisphosphate (1-18:0, 2-16:1) [cytoplasm] | several | - | - | -
r_3619: 1-phosphatidyl-1D-myo-inositol 4,5-bisphosphate (1-18:1, 2-16:1) transport, cell envelope-cytoplasm | 1-phosphatidyl-1D-myo-inositol 4,5-bisphosphate (1-18:1, 2-16:1) [cell envelope] <=> 1-phosphatidyl-1D-myo-inositol 4,5-bisphosphate (1-18:1, 2-16:1) [cytoplasm] | several | - | - | -
r_3620: 1-phosphatidyl-1D-myo-inositol 4,5-bisphosphate (1-16:0, 2-18:1) transport, cell envelope-cytoplasm | 1-phosphatidyl-1D-myo-inositol 4,5-bisphosphate (1-16:0, 2-18:1) [cell envelope] <=> 1-phosphatidyl-1D-myo-inositol 4,5-bisphosphate (1-16:0, 2-18:1) [cytoplasm] | several | - | - | -
r_3621: 1-phosphatidyl-1D-myo-inositol 4,5-bisphosphate (1-16:1, 2-18:1) transport, cell envelope-cytoplasm | 1-phosphatidyl-1D-myo-inositol 4,5-bisphosphate (1-16:1, 2-18:1) [cell envelope] <=> 1-phosphatidyl-1D-myo-inositol 4,5-bisphosphate (1-16:1, 2-18:1) [cytoplasm] | several | - | - | -
r_3622: 1-phosphatidyl-1D-myo-inositol 4,5-bisphosphate (1-18:0, 2-18:1) transport, cell envelope-cytoplasm | 1-phosphatidyl-1D-myo-inositol 4,5-bisphosphate (1-18:0, 2-18:1) [cell envelope] <=> 1-phosphatidyl-1D-myo-inositol 4,5-bisphosphate (1-18:0, 2-18:1) [cytoplasm] | several | - | - | -
r_3623: 1-phosphatidyl-1D-myo-inositol 4,5-bisphosphate (1-18:1, 2-18:1) transport, cell envelope-cytoplasm | 1-phosphatidyl-1D-myo-inositol 4,5-bisphosphate (1-18:1, 2-18:1) [cell envelope] <=> 1-phosphatidyl-1D-myo-inositol 4,5-bisphosphate (1-18:1, 2-18:1) [cytoplasm] | several | - | - | -
r_3624: 1-phosphatidyl-1D-myo-inositol 4-phosphate (1-16:0, 2-16:1) transport, cell envelope-cytoplasm | 1-phosphatidyl-1D-myo-inositol 4-phosphate (1-16:0, 2-16:1) [cell envelope] <=> 1-phosphatidyl-1D-myo-inositol 4-phosphate (1-16:0, 2-16:1) [cytoplasm] | several | - | - | -
r_3625: 1-phosphatidyl-1D-myo-inositol 4-phosphate (1-16:1, 2-16:1) transport, cell envelope-cytoplasm | 1-phosphatidyl-1D-myo-inositol 4-phosphate (1-16:1, 2-16:1) [cell envelope] <=> 1-phosphatidyl-1D-myo-inositol 4-phosphate (1-16:1, 2-16:1) [cytoplasm] | several | - | - | -
r_3626: 1-phosphatidyl-1D-myo-inositol 4-phosphate (1-18:0, 2-16:1) transport, cell envelope-cytoplasm | 1-phosphatidyl-1D-myo-inositol 4-phosphate (1-18:0, 2-16:1) [cell envelope] <=> 1-phosphatidyl-1D-myo-inositol 4-phosphate (1-18:0, 2-16:1) [cytoplasm] | several | - | - | -
r_3627: 1-phosphatidyl-1D-myo-inositol 4-phosphate (1-18:1, 2-16:1) transport, cell envelope-cytoplasm | 1-phosphatidyl-1D-myo-inositol 4-phosphate (1-18:1, 2-16:1) [cell envelope] <=> 1-phosphatidyl-1D-myo-inositol 4-phosphate (1-18:1, 2-16:1) [cytoplasm] | several | - | - | -
r_3628: 1-phosphatidyl-1D-myo-inositol 4-phosphate (1-16:0, 2-18:1) transport, cell envelope-cytoplasm | 1-phosphatidyl-1D-myo-inositol 4-phosphate (1-16:0, 2-18:1) [cell envelope] <=> 1-phosphatidyl-1D-myo-inositol 4-phosphate (1-16:0, 2-18:1) [cytoplasm] | several | - | - | -
r_3629: 1-phosphatidyl-1D-myo-inositol 4-phosphate (1-16:1, 2-18:1) transport, cell envelope-cytoplasm | 1-phosphatidyl-1D-myo-inositol 4-phosphate (1-16:1, 2-18:1) [cell envelope] <=> 1-phosphatidyl-1D-myo-inositol 4-phosphate (1-16:1, 2-18:1) [cytoplasm] | several | - | - | -
r_3630: 1-phosphatidyl-1D-myo-inositol 4-phosphate (1-18:0, 2-18:1) transport, cell envelope-cytoplasm | 1-phosphatidyl-1D-myo-inositol 4-phosphate (1-18:0, 2-18:1) [cell envelope] <=> 1-phosphatidyl-1D-myo-inositol 4-phosphate (1-18:0, 2-18:1) [cytoplasm] | several | - | - | -
r_3631: 1-phosphatidyl-1D-myo-inositol 4-phosphate (1-18:1, 2-18:1) transport, cell envelope-cytoplasm | 1-phosphatidyl-1D-myo-inositol 4-phosphate (1-18:1, 2-18:1) [cell envelope] <=> 1-phosphatidyl-1D-myo-inositol 4-phosphate (1-18:1, 2-18:1) [cytoplasm] | several | - | - | -